SRR9275142.asm1 (Gibbons-Lab/2021_microbiome_course_data): Xenobiotic tolerance
Organism: an organism or community that the file does not name
10 reactions and 1 gene.
The model file names no subsystems; reactions are grouped by the subsystem or pathway that their identifiers have in BiGG, VMH, KEGG or MetaCyc, so a group may be only a fragment of its pathway.

- H+ + 2 NADPH + 2 4 6 Trinitrotoluene => 4 Hydroxylamino 2 6 dinitrotoluene + H2O + 2 NADP+ in the cytosol. TNT nitroreductase 4 Hydroxylamino 2 6 dinitrotoluene, encoded by k141_10_25.
- 4 Hydroxylamino 2 6 dinitrotoluene + 2 4 6 trinitrotoluene Meisenheimer dihydride complex => N N bis 3 5 dinitrotolyl amine + H2O + Nitrite in the cytosol. 2 4 6 dinitrotoluene meisenheimer dihydrideTNT derived hydroxylamines condensation, spontaneous (no gene).
- N N bis 3 5 dinitrotolyl amine [cytosol] + H+ [periplasm] => N N bis 3 5 dinitrotolyl amine [extracellular space] + H+ [cytosol]. N N bis 3 5 dinitrotolyl  amine extrusion pump, no gene assigned.
- H+ + 2 NADH + 2 4 6 Trinitrotoluene => 4 Hydroxylamino 2 6 dinitrotoluene + H2O + 2 NAD+ in the cytosol. TNT nitroreductase 4 Hydroxylamino 2 6 dinitrotoluene, encoded by k141_10_25.
- H+ + 2 NADPH + 2 4 6 Trinitrotoluene => 2 Hydroxylamino 4 6 dinitrotoluene + H2O + 2 NADP+ in the cytosol. TNT nitroreductase 2 Hydroxylamino 4 6 dinitrotoluene, encoded by k141_10_25.
- 2 Hydroxylamino 4 6 dinitrotoluene + 2 4 6 trinitrotoluene Meisenheimer dihydride complex => N 2 methyl 3 5 dinitrophenyl 4 methyl 3 5 dinitroaniline + H2O + Nitrite in the cytosol. 2 4 6 dinitrotoluene meisenheimer dihydrideTNT derived hydroxylamines condensation, spontaneous (no gene).
- N 2 methyl 3 5 dinitrophenyl 4 methyl 3 5 dinitroaniline [cytosol] + H+ [periplasm] => N 2 methyl 3 5 dinitrophenyl 4 methyl 3 5 dinitroaniline [extracellular space] + H+ [cytosol]. N  2 methyl 3 5 dinitrophenyl  4 methyl 3 5 dinitroaniline extrusion pump, no gene assigned.
- H+ + 2 NADH + 2 4 6 Trinitrotoluene => 2 Hydroxylamino 4 6 dinitrotoluene + H2O + 2 NAD+ in the cytosol. TNT nitroreductase 2 Hydroxylamino 4 6 dinitrotoluene, encoded by k141_10_25.
- H+ + NADPH + 2 2 4 6 Trinitrotoluene => NADP+ + 2 2 4 6 Trinitrotoluene Meisenheimer monohydride complex in the cytosol. TNT nitroreductase Meisenheimer monohydride complex forming, no gene assigned.
- H+ + NADPH + 2 2 4 6 Trinitrotoluene Meisenheimer monohydride complex => NADP+ + 2 2 4 6 trinitrotoluene Meisenheimer dihydride complex in the cytosol. TNT nitroreductase Meisenheimer dihydride complex forming, no gene assigned.